Pathway: Galactose metabolism - Rhodococcus sp. M8
KEGG pathway rhmm00052
Organism: Rhodococcus sp. M8 (Prokaryotes > Bacteria > Actinomycetota > Rhodococcus)
The steps and any description are KEGG's general ones. This genome's genes are matched to them by orthology.
Only part of this genome's gene assignments is listed here.
Class: Metabolism > Carbohydrate metabolism

[Reactions]
* alpha-D-Galactose => alpha-D-Galactose 1-phosphate. ATP + alpha-D-Galactose <=> ADP + alpha-D-Galactose 1-phosphate (R01092, EC 2.7.1.6). Catalysed by galactokinase: galK (ISO16_10305).

[Modules complete in this genome]
* UDP-Gal biosynthesis, Gal => UDP-Gal (M00554)
